A KEGG organism pathway
Organism: Dehalococcoides mccartyi VS (Prokaryotes > Bacteria > Chloroflexota > Dehalococcoides)
Derived from the reference map by orthology, which does not show that the pathway is active here.

Reaction sequence 1:
Step 1: Cob(II)yrinate a,c diamide => Adenosyl cobyrinate a,c diamide. 2 ATP + 2 Cob(II)yrinate a,c diamide + [Reduced NADPH---hemoprotein reductase] <=> 2 Triphosphate + 2 Adenosyl cobyrinate a,c diamide + [Oxidized NADPH---hemoprotein reductase] (R12184, EC 2.5.1.17). Catalysed by cob(I)alamin adenosyltransferase: cobA3 (DhcVS_1006), cobA1 (DhcVS_73), cobA2 (DhcVS_957).
Step 2: Adenosyl cobyrinate a,c diamide => Adenosyl cobyrinate hexaamide. Adenosyl cobyrinate a,c diamide + 4 L-Glutamine + 4 ATP + 4 H2O <=> Adenosyl cobyrinate hexaamide + 4 L-Glutamate + 4 Orthophosphate + 4 ADP (R05225, EC 6.3.5.10). Catalysed by adenosylcobyric acid synthase: cobQ (DhcVS_807).
Step 3: Adenosyl cobyrinate hexaamide => Adenosyl cobinamide. ATP + Adenosyl cobyrinate hexaamide + (R)-1-Aminopropan-2-ol <=> ADP + Orthophosphate + Adenosyl cobinamide (R07302, EC 6.3.1.10). Catalysed by adenosylcobinamide-phosphate synthase: cbiB (DhcVS_592), cobD (DhcVS_72), cobD (DhcVS_956).
Step 4: Adenosyl cobinamide => Adenosyl cobinamide phosphate. Adenosyl cobinamide + ATP <=> Adenosyl cobinamide phosphate + ADP (R05221, EC 2.7.1.156). Catalysed by adenosylcobinamide kinase / adenosylcobinamide-phosphate guanylyltransferase: cobU (DhcVS_598). Alternatively: Adenosyl cobinamide + GTP <=> Adenosyl cobinamide phosphate + GDP (R06558, EC 2.7.1.156). Catalysed by adenosylcobinamide kinase / adenosylcobinamide-phosphate guanylyltransferase: cobU.
* Alternative to steps 3-4: Adenosyl cobyrinate hexaamide => Adenosyl cobinamide phosphate. Adenosyl cobyrinate hexaamide + D-1-Aminopropan-2-ol O-phosphate + ATP <=> Adenosyl cobinamide phosphate + ADP + Orthophosphate (R06529, EC 6.3.1.10). Catalysed by adenosylcobinamide-phosphate synthase: cbiB, cobD.
Step 5: Adenosyl cobinamide phosphate => Adenosine-GDP-cobinamide. Adenosyl cobinamide phosphate + GTP <=> Adenosine-GDP-cobinamide + Diphosphate (R05222, EC 2.7.7.62). Catalysed by adenosylcobinamide kinase / adenosylcobinamide-phosphate guanylyltransferase: cobU.
Step 6: New starting compound: Dimethylbenzimidazole => N1-(5-Phospho-alpha-D-ribosyl)-5,6-dimethylbenzimidazole. Nicotinate D-ribonucleotide + Dimethylbenzimidazole <=> Nicotinate + N1-(5-Phospho-alpha-D-ribosyl)-5,6-dimethylbenzimidazole + H+ (R04148, EC 2.4.2.21). Catalysed by nicotinate-nucleotide--dimethylbenzimidazole phosphoribosyltransferase: cobT (DhcVS_595).
Step 7: N1-(5-Phospho-alpha-D-ribosyl)-5,6-dimethylbenzimidazole => alpha-Ribazole. N1-(5-Phospho-alpha-D-ribosyl)-5,6-dimethylbenzimidazole + H2O <=> alpha-Ribazole + Orthophosphate (R04594, EC 3.1.3.73). Catalysed by alpha-ribazole phosphatase: gpmB (DhcVS_597).
Step 8: Adenosine-GDP-cobinamide + alpha-Ribazole => Cobamide coenzyme. Cobamide coenzyme + GMP <=> Adenosine-GDP-cobinamide + alpha-Ribazole (R05223, EC 2.7.8.26). Catalysed by adenosylcobinamide-GDP ribazoletransferase: cobS (DhcVS_596).

Reaction sequence 2:
Step 1: UMP <=> UDP. ATP + UMP <=> ADP + UDP (R00158, EC 2.7.4.22). Catalysed by uridylate kinase: pyrH (DhcVS_319).
Step 2: UDP <=> UTP. ATP + UDP <=> ADP + UTP (R00156, EC 2.7.4.6). Catalysed by nucleoside-diphosphate kinase: ndk (DhcVS_336).
Step 3: UTP => CTP. ATP + UTP + Ammonia <=> ADP + Orthophosphate + CTP (R00571, EC 6.3.4.2). Catalysed by CTP synthase: pyrG (DhcVS_1191). Alternatively: ATP + UTP + L-Glutamine + H2O <=> ADP + Orthophosphate + CTP + L-Glutamate (R00573, EC 6.3.4.2). Catalysed by CTP synthase: pyrG.
Step 4: CTP <=> CDP. ATP + CDP <=> ADP + CTP (R00570, EC 2.7.4.6). Catalysed by nucleoside-diphosphate kinase: ndk.

Reaction sequence 3:
Step 1: L-Aspartate => Iminoaspartate. L-Aspartate + Oxygen <=> Iminoaspartate + Hydrogen peroxide (R00481, EC 1.4.3.16). Catalysed by L-aspartate oxidase: nadB (DhcVS_1164).
Step 2: Iminoaspartate => Quinolinate. Quinolinate + 2 H2O + Orthophosphate <=> Iminoaspartate + Glycerone phosphate (R04292, EC 2.5.1.72). Catalysed by quinolinate synthase: nadA (DhcVS_1474).
Step 3: Quinolinate => Nicotinate D-ribonucleotide. Nicotinate D-ribonucleotide + Diphosphate + CO2 <=> Quinolinate + 5-Phospho-alpha-D-ribose 1-diphosphate (R03348, EC 2.4.2.19). Catalysed by nicotinate-nucleotide pyrophosphorylase (carboxylating): nadC (DhcVS_1163).
Step 4: Nicotinate D-ribonucleotide => Deamino-NAD+. ATP + Nicotinate D-ribonucleotide <=> Diphosphate + Deamino-NAD+ (R03005, EC 2.7.7.18). Catalysed by nicotinate-nucleotide adenylyltransferase: nadD (DhcVS_3).
Step 5: Deamino-NAD+ => NAD+. ATP + Deamino-NAD+ + L-Glutamine + H2O <=> AMP + Diphosphate + NAD+ + L-Glutamate (R00257, EC 6.3.5.1). Catalysed by NAD+ synthase (glutamine-hydrolysing): nadE (DhcVS_940).

Reaction sequence 4:
Step 1: Pantothenate => D-4'-Phosphopantothenate. ATP + Pantothenate <=> ADP + D-4'-Phosphopantothenate (R03018, EC 2.7.1.33). Catalysed by type III pantothenate kinase: DhcVS_370.
Step 2: D-4'-Phosphopantothenate => (R)-4'-Phosphopantothenoyl-L-cysteine. CTP + D-4'-Phosphopantothenate + L-Cysteine <=> CMP + Diphosphate + (R)-4'-Phosphopantothenoyl-L-cysteine (R04231, EC 6.3.2.5). Catalysed by phosphopantothenoylcysteine decarboxylase / phosphopantothenate---cysteine ligase: coaBC (DhcVS_371).
Step 3: (R)-4'-Phosphopantothenoyl-L-cysteine => Pantetheine 4'-phosphate. (R)-4'-Phosphopantothenoyl-L-cysteine <=> Pantetheine 4'-phosphate + CO2 (R03269, EC 4.1.1.36). Catalysed by phosphopantothenoylcysteine decarboxylase / phosphopantothenate---cysteine ligase: coaBC.
Step 4: Pantetheine 4'-phosphate => Dephospho-CoA. ATP + Pantetheine 4'-phosphate <=> Diphosphate + Dephospho-CoA (R03035, EC 2.7.7.3). Catalysed by pantetheine-phosphate adenylyltransferase: coaD (DhcVS_178).
Step 5: Dephospho-CoA => CoA. ATP + Dephospho-CoA <=> ADP + CoA (R00130, EC 2.7.1.24). Catalysed by dephospho-CoA kinase: coaE (DhcVS_1105).

Reaction sequence 5:
Step 1: IMP => N6-(1,2-Dicarboxyethyl)-AMP. GTP + IMP + L-Aspartate <=> GDP + Orthophosphate + N6-(1,2-Dicarboxyethyl)-AMP (R01135, EC 6.3.4.4). Catalysed by adenylosuccinate synthase: purA (DhcVS_849).
Step 2: N6-(1,2-Dicarboxyethyl)-AMP => AMP. N6-(1,2-Dicarboxyethyl)-AMP <=> Fumarate + AMP (R01083, EC 4.3.2.2). Catalysed by adenylosuccinate lyase: purB (DhcVS_744).
Step 3: AMP => ADP. ATP + AMP <=> 2 ADP (R00127, EC 2.7.4.3). Catalysed by adenylate kinase: adk (DhcVS_437).
Step 4: ADP => ATP. ATP + NDP <=> ADP + Nucleoside triphosphate (R00331, EC 2.7.4.6). Catalysed by nucleoside-diphosphate kinase: ndk.

Reaction sequence 6:
Step 1: Tetrahydrofolate => 5,10-Methylenetetrahydrofolate. 5,10-Methylenetetrahydrofolate + Glycine + H2O <=> Tetrahydrofolate + L-Serine (R00945, EC 2.1.2.1). Catalysed by glycine hydroxymethyltransferase: glyA (DhcVS_378).
Step 2: 5,10-Methylenetetrahydrofolate <=> 5,10-Methenyltetrahydrofolate. 5,10-Methylenetetrahydrofolate + NADP+ <=> 5,10-Methenyltetrahydrofolate + NADPH (R01220, EC 1.5.1.5). Catalysed by methylenetetrahydrofolate dehydrogenase (NADP+) / methenyltetrahydrofolate cyclohydrolase: folD (DhcVS_606).
Step 3: 5,10-Methenyltetrahydrofolate <=> 10-Formyltetrahydrofolate. 5,10-Methenyltetrahydrofolate + H2O <=> 10-Formyltetrahydrofolate + H+ (R01655, EC 3.5.4.9). Catalysed by methylenetetrahydrofolate dehydrogenase (NADP+) / methenyltetrahydrofolate cyclohydrolase: folD.
Step 4: 10-Formyltetrahydrofolate => Tetrahydrofolate. Tetrahydrofolate + Formate + ATP <=> ADP + Orthophosphate + 10-Formyltetrahydrofolate (R00943, EC 6.3.4.3). Catalysed by formate--tetrahydrofolate ligase: fhs (DhcVS_609).

Reaction sequence 7 (genes listed for only part of it):
Step 1: GTP => 2,5-Diamino-6-(5-phospho-D-ribosylamino)pyrimidin-4(3H)-one. GTP + 4 H2O <=> Formate + 2,5-Diamino-6-(5-phospho-D-ribosylamino)pyrimidin-4(3H)-one + 2 Orthophosphate (R00425, EC 3.5.4.25). Catalysed by 3,4-dihydroxy 2-butanone 4-phosphate synthase / GTP cyclohydrolase II: ribBA (DhcVS_971).
Step 2: 2,5-Diamino-6-(5-phospho-D-ribosylamino)pyrimidin-4(3H)-one => 5-Amino-6-(5'-phosphoribosylamino)uracil. 2,5-Diamino-6-(5-phospho-D-ribosylamino)pyrimidin-4(3H)-one + H2O <=> 5-Amino-6-(5'-phosphoribosylamino)uracil + Ammonia (R03459, EC 3.5.4.26). Catalysed by diaminohydroxyphosphoribosylaminopyrimidine deaminase / 5-amino-6-(5-phosphoribosylamino)uracil reductase: ribD (DhcVS_973).
Step 3: 5-Amino-6-(5'-phosphoribosylamino)uracil => 5-Amino-6-(5'-phospho-D-ribitylamino)uracil. 5-Amino-6-(5'-phospho-D-ribitylamino)uracil + NADP+ <=> 5-Amino-6-(5'-phosphoribosylamino)uracil + NADPH + H+ (R03458, EC 1.1.1.193). Catalysed by diaminohydroxyphosphoribosylaminopyrimidine deaminase / 5-amino-6-(5-phosphoribosylamino)uracil reductase: ribD.
Step 4: 5-Amino-6-(5'-phospho-D-ribitylamino)uracil => 5-Amino-6-(1-D-ribitylamino)uracil. Reaction R07280. No gene is listed for this step.
Step 5: New starting compound: D-Ribulose 5-phosphate => L-3,4-Dihydroxybutan-2-one 4-phosphate. D-Ribulose 5-phosphate <=> L-3,4-Dihydroxybutan-2-one 4-phosphate + Formate (R07281, EC 4.1.99.12). Catalysed by 3,4-dihydroxy 2-butanone 4-phosphate synthase / GTP cyclohydrolase II: ribBA.
Step 6: 5-Amino-6-(1-D-ribitylamino)uracil + L-3,4-Dihydroxybutan-2-one 4-phosphate => 6,7-Dimethyl-8-(D-ribityl)lumazine. 5-Amino-6-(1-D-ribitylamino)uracil + L-3,4-Dihydroxybutan-2-one 4-phosphate <=> 6,7-Dimethyl-8-(D-ribityl)lumazine + 2 H2O + Orthophosphate (R04457, EC 2.5.1.78). Catalysed by 6,7-dimethyl-8-ribityllumazine synthase: ribH (DhcVS_970).
Step 7: 6,7-Dimethyl-8-(D-ribityl)lumazine => Riboflavin. 2 6,7-Dimethyl-8-(D-ribityl)lumazine <=> Riboflavin + 5-Amino-6-(1-D-ribitylamino)uracil (R00066, EC 2.5.1.9). Catalysed by riboflavin synthase: ribE (DhcVS_972).
Step 8: Riboflavin => FMN. ATP + Riboflavin <=> ADP + FMN (R00549, EC 2.7.1.26). Catalysed by riboflavin kinase / FMN adenylyltransferase: ribF (DhcVS_542).
Step 9: FMN => FAD. ATP + FMN <=> Diphosphate + FAD (R00161, EC 2.7.7.2). Catalysed by riboflavin kinase / FMN adenylyltransferase: ribF.

Reaction sequence 8:
Step 1: L-Glutamine => Carbamoyl phosphate. 2 ATP + L-Glutamine + HCO3- + H2O <=> 2 ADP + Orthophosphate + L-Glutamate + Carbamoyl phosphate (R00575, EC 6.3.5.5). Catalysed by carbamoyl-phosphate synthase large subunit: carB (DhcVS_985); carbamoyl-phosphate synthase small subunit: carA (DhcVS_984).
Step 2: Carbamoyl phosphate => N-Carbamoyl-L-aspartate. Carbamoyl phosphate + L-Aspartate <=> Orthophosphate + N-Carbamoyl-L-aspartate (R01397, EC 2.1.3.2). Catalysed by aspartate carbamoyltransferase catalytic subunit: pyrB (DhcVS_982).
Step 3: N-Carbamoyl-L-aspartate => (S)-Dihydroorotate. (S)-Dihydroorotate + H2O <=> N-Carbamoyl-L-aspartate (R01993, EC 3.5.2.3). Catalysed by dihydroorotase: pyrC (DhcVS_983).
Step 4: (S)-Dihydroorotate => Orotate. (S)-Dihydroorotate + NAD+ <=> Orotate + H+ + NADH (R01869, EC 1.3.1.14). Catalysed by dihydroorotate dehydrogenase electron transfer subunit: DhcVS_986; dihydroorotate dehydrogenase (NAD+) catalytic subunit: pyrD (DhcVS_1153).
Step 5: Orotate + 5-Phospho-alpha-D-ribose 1-diphosphate => Orotidine 5'-phosphate. Orotidine 5'-phosphate + Diphosphate <=> Orotate + 5-Phospho-alpha-D-ribose 1-diphosphate (R01870, EC 2.4.2.10). Catalysed by orotate phosphoribosyltransferase: pyrE (DhcVS_976).
Step 6: Orotidine 5'-phosphate => UMP. Orotidine 5'-phosphate <=> UMP + CO2 (R00965, EC 4.1.1.23). Catalysed by orotidine-5'-phosphate decarboxylase: pyrF (DhcVS_12).

Reaction sequence 9 (genes listed for only part of it):
Step 1: Malonyl-[acyl-carrier protein] => Malonyl-[acp] methyl ester. Reaction R09543. No gene is listed for this step.
Step 2: Malonyl-[acp] methyl ester => 3-Ketoglutaryl-[acp] methyl ester. Malonyl-[acp] methyl ester + Malonyl-[acyl-carrier protein] <=> 3-Ketoglutaryl-[acp] methyl ester + CO2 + Acyl-carrier protein (R10115, EC 2.3.1.179). Catalysed by 3-oxoacyl-[acyl-carrier-protein] synthase II: fabF (DhcVS_836).
Step 3: 3-Ketoglutaryl-[acp] methyl ester => 3-Hydroxyglutaryl-[acp] methyl ester. 3-Ketoglutaryl-[acp] methyl ester + NADPH + H+ <=> 3-Hydroxyglutaryl-[acp] methyl ester + NADP+ (R10116, EC 1.1.1.100). Catalysed by 3-oxoacyl-[acyl-carrier protein] reductase: fabG (DhcVS_1060).
Step 4: 3-Hydroxyglutaryl-[acp] methyl ester => Enoylglutaryl-[acp] methyl ester. Reaction R10117. No gene is listed for this step.
Step 5: Enoylglutaryl-[acp] methyl ester => Glutaryl-[acp] methyl ester. Enoylglutaryl-[acp] methyl ester + NADPH + H+ <=> Glutaryl-[acp] methyl ester + NADP+ (R10118, EC 1.3.1.10). Catalysed by enoyl-[acyl-carrier protein] reductase I: DhcVS_1055.
Step 6: Glutaryl-[acp] methyl ester => 3-Ketopimeloyl-[acp] methyl ester. Glutaryl-[acp] methyl ester + Malonyl-[acyl-carrier protein] <=> 3-Ketopimeloyl-[acp] methyl ester + CO2 + Acyl-carrier protein (R10119, EC 2.3.1.179). Catalysed by 3-oxoacyl-[acyl-carrier-protein] synthase II: fabF.
Step 7: 3-Ketopimeloyl-[acp] methyl ester => 3-Hydroxypimeloyl-[acp] methyl ester. 3-Ketopimeloyl-[acp] methyl ester + NADPH + H+ <=> 3-Hydroxypimeloyl-[acp] methyl ester + NADP+ (R10120, EC 1.1.1.100). Catalysed by 3-oxoacyl-[acyl-carrier protein] reductase: fabG.
Step 8: 3-Hydroxypimeloyl-[acp] methyl ester => Enoylpimeloyl-[acp] methyl ester. Reaction R10121. No gene is listed for this step.
Step 9: Enoylpimeloyl-[acp] methyl ester => Pimeloyl-[acyl-carrier protein] methyl ester. Enoylpimeloyl-[acp] methyl ester + NADPH + H+ <=> Pimeloyl-[acyl-carrier protein] methyl ester + NADP+ (R10122, EC 1.3.1.10). Catalysed by enoyl-[acyl-carrier protein] reductase I: DhcVS_1055.
Step 10: Pimeloyl-[acyl-carrier protein] methyl ester => Pimeloyl-[acyl-carrier protein]. Reaction R09725. No gene is listed for this step.

Reaction sequence 10 (genes listed for only part of it):
Step 1: L-Valine <=> 3-Methyl-2-oxobutanoic acid. L-Valine + 2-Oxoglutarate <=> 3-Methyl-2-oxobutanoic acid + L-Glutamate (R01214, EC 2.6.1.42). Catalysed by branched-chain amino acid aminotransferase: ilvE (DhcVS_9).
Step 2: 3-Methyl-2-oxobutanoic acid => 2-Dehydropantoate. 5,10-Methylenetetrahydrofolate + 3-Methyl-2-oxobutanoic acid + H2O <=> Tetrahydrofolate + 2-Dehydropantoate (R01226, EC 2.1.2.11). Catalysed by 3-methyl-2-oxobutanoate hydroxymethyltransferase: panB (DhcVS_707).
Step 3: 2-Dehydropantoate => (R)-Pantoate. Reaction R02472. No gene is listed for this step.
Step 4: New starting compound: L-Aspartate => beta-Alanine. L-Aspartate <=> beta-Alanine + CO2 (R00489, EC 4.1.1.11). Catalysed by aspartate 1-decarboxylase: panD (DhcVS_706).
Step 5: (R)-Pantoate + beta-Alanine => Pantothenate. ATP + (R)-Pantoate + beta-Alanine <=> AMP + Diphosphate + Pantothenate (R02473, EC 6.3.2.1). Catalysed by pantoate--beta-alanine ligase: panC (DhcVS_708).

Reaction sequence 11 (genes listed for only part of it):
Step 1: Glycine + NAD+ => ADP-5-ethyl-4-methylthiazole-2-carboxylate. Reaction R12026. No gene is listed for this step.
Step 2: ADP-5-ethyl-4-methylthiazole-2-carboxylate => 2-(2-Carboxy-4-methylthiazol-5-yl)ethyl phosphate. Reaction R10711. No gene is listed for this step.
Step 3: New starting compound: Aminoimidazole ribotide => 4-Amino-2-methyl-5-(phosphooxymethyl)pyrimidine. Aminoimidazole ribotide + S-Adenosyl-L-methionine <=> 4-Amino-2-methyl-5-(phosphooxymethyl)pyrimidine + 5'-Deoxyadenosine + L-Methionine + Formate + CO (R03472, EC 4.1.99.17). Catalysed by phosphomethylpyrimidine synthase: thiC (DhcVS_681).
Step 4: 4-Amino-2-methyl-5-(phosphooxymethyl)pyrimidine => 4-Amino-5-hydroxymethyl-2-methylpyrimidine diphosphate. Reaction R04509. No gene is listed for this step.
Step 5: 4-Amino-5-hydroxymethyl-2-methylpyrimidine diphosphate + 2-(2-Carboxy-4-methylthiazol-5-yl)ethyl phosphate => Thiamin monophosphate. 4-Amino-5-hydroxymethyl-2-methylpyrimidine diphosphate + 2-(2-Carboxy-4-methylthiazol-5-yl)ethyl phosphate <=> Thiamin monophosphate + Diphosphate + CO2 (R10712, EC 2.5.1.3). Catalysed by thiamine-phosphate pyrophosphorylase: DhcVS_688.
Step 6: Thiamin monophosphate => Thiamin diphosphate. ATP + Thiamin monophosphate <=> ADP + Thiamin diphosphate (R00617, EC 2.7.4.16). Catalysed by thiamine-monophosphate kinase: thiL (DhcVS_340).

Further reactions:
* Cobalt-precorrin 7 => Cobalt-precorrin 8. Cobalt-precorrin 7 + S-Adenosyl-L-methionine <=> Cobalt-precorrin 8 + S-Adenosyl-L-homocysteine (R07775, EC 2.1.1.289). Catalysed by cobalt-precorrin-7 (C5)-methyltransferase: DhcVS_78.
* Cobyrinate => Cob(II)yrinate a,c diamide. Cobyrinate + 2 L-Glutamine + 2 ATP + 2 H2O <=> Cob(II)yrinate a,c diamide + 2 L-Glutamate + 2 ADP + 2 Orthophosphate (R05815, EC 6.3.5.11). Catalysed by cobyrinic acid a,c-diamide synthase: cbiA (DhcVS_135).
* Hydrogenobyrinate => Hydrogenobyrinate a,c diamide. Hydrogenobyrinate + 2 L-Glutamine + 2 ATP + 2 H2O <=> Hydrogenobyrinate a,c diamide + 2 Orthophosphate + 2 L-Glutamate + 2 ADP (R05224, EC 6.3.5.9). Catalysed by cobyrinic acid a,c-diamide synthase: cbiA.
* L-Glutamate => L-Glutamyl-tRNA(Glu). tRNA(Glu) + L-Glutamate + ATP <=> L-Glutamyl-tRNA(Glu) + Diphosphate + AMP (R05578, EC 6.1.1.17). Catalysed by glutamyl-tRNA synthetase: gltX (DhcVS_1146).
* 1,4-Dihydroxy-2-naphthoate + all-trans-Polyprenyl diphosphate => Demethylmenaquinol. all-trans-Polyprenyl diphosphate + 1,4-Dihydroxy-2-naphthoate <=> Demethylmenaquinol + Diphosphate + CO2 (R10757, EC 2.5.1.74). Catalysed by 1,4-dihydroxy-2-naphthoate polyprenyltransferase: menA (DhcVS_344).
* Demethylmenaquinol => Menaquinol. Demethylmenaquinol + S-Adenosyl-L-methionine <=> Menaquinol + S-Adenosyl-L-homocysteine (R09736, EC 2.1.1.163). Catalysed by demethylmenaquinone methyltransferase / 2-methoxy-6-polyprenyl-1,4-benzoquinol methylase: DhcVS_341, DhcVS_342.
* 2-Methoxy-6-all-trans-polyprenyl-1,4-benzoquinol => 5-Methoxy-2-methyl-3-(all-trans-polyprenyl)benzene-1,4-diol. S-Adenosyl-L-methionine + 2-Methoxy-6-all-trans-polyprenyl-1,4-benzoquinol <=> S-Adenosyl-L-homocysteine + 5-Methoxy-2-methyl-3-(all-trans-polyprenyl)benzene-1,4-diol (R09737, EC 2.1.1.201). Catalysed by demethylmenaquinone methyltransferase / 2-methoxy-6-polyprenyl-1,4-benzoquinol methylase: DhcVS_341, DhcVS_342.
* L-Formylkynurenine => L-Kynurenine. L-Formylkynurenine + H2O <=> Formate + L-Kynurenine (R01959, EC 3.5.1.9). Catalysed by arylformamidase: DhcVS_581.
* D-Mannose 1-phosphate => GDP-mannose. GTP + D-Mannose 1-phosphate <=> Diphosphate + GDP-mannose (R00885, EC 2.7.7.13). Catalysed by mannose-1-phosphate guanylyltransferase: DhcVS_991.
* 6-(Hydroxymethyl)-7,8-dihydropterin => Dihydropteroate. 6-(Hydroxymethyl)-7,8-dihydropterin + 4-Aminobenzoate <=> Dihydropteroate + H2O (R03066, EC 2.5.1.15). Catalysed by dihydropteroate synthase: folP (DhcVS_1485).
* 6-Hydroxymethyl-7,8-dihydropterin diphosphate => Dihydropteroate. 6-Hydroxymethyl-7,8-dihydropterin diphosphate + 4-Aminobenzoate <=> Diphosphate + Dihydropteroate (R03067, EC 2.5.1.15). Catalysed by dihydropteroate synthase: folP.
* Dihydropteroate => Dihydrofolate. ATP + Dihydropteroate + L-Glutamate <=> ADP + Orthophosphate + Dihydrofolate (R02237, EC 6.3.2.12, 6.3.2.17). Catalysed by dihydrofolate synthase / folylpolyglutamate synthase: folC (DhcVS_15).
* D-Ribose 5-phosphate + D-Glyceraldehyde 3-phosphate + L-Glutamine => Pyridoxal phosphate. D-Ribose 5-phosphate + D-Glyceraldehyde 3-phosphate + L-Glutamine <=> Pyridoxal phosphate + L-Glutamate + 3 H2O + Orthophosphate (R10089, EC 4.3.3.6). Catalysed by pyridoxal 5'-phosphate synthase pdxS subunit: snz (DhcVS_324); pyridoxal 5'-phosphate synthase pdxT subunit: DhcVS_538.
* GTP => 7,8-Dihydroneopterin 3'-triphosphate. GTP + H2O <=> 7,8-Dihydroneopterin 3'-triphosphate + Formate (R00424, EC 3.5.4.16). Catalysed by GTP cyclohydrolase IA: folE (DhcVS_987).
* 7,8-Dihydroneopterin 3'-triphosphate => 6-Pyruvoyltetrahydropterin. 7,8-Dihydroneopterin 3'-triphosphate <=> 6-Pyruvoyltetrahydropterin + Triphosphate (R04286, EC 4.2.3.12). Catalysed by 6-pyruvoyltetrahydropterin/6-carboxytetrahydropterin synthase: DhcVS_1487.
* 4-Methyl-5-(2-phosphooxyethyl)thiazole + 4-Amino-5-hydroxymethyl-2-methylpyrimidine diphosphate => Thiamin monophosphate. 4-Amino-5-hydroxymethyl-2-methylpyrimidine diphosphate + 4-Methyl-5-(2-phosphooxyethyl)thiazole <=> Diphosphate + Thiamin monophosphate (R03223, EC 2.5.1.3). Catalysed by thiamine-phosphate pyrophosphorylase: DhcVS_688.
* NAD+ => NADP+. ATP + NAD+ <=> ADP + NADP+ (R00104, EC 2.7.1.23). Catalysed by NAD+ kinase: DhcVS_400.
* Tetrahydrofolate <=> THF-L-glutamate. ATP + Tetrahydrofolate + L-Glutamate <=> ADP + Orthophosphate + THF-L-glutamate (R00942, EC 6.3.2.17). Catalysed by dihydrofolate synthase / folylpolyglutamate synthase: folC.
* L-Methionine => S-Adenosyl-L-methionine. Orthophosphate + Diphosphate + S-Adenosyl-L-methionine <=> ATP + L-Methionine + H2O (R00177, EC 2.5.1.6). Catalysed by S-adenosylmethionine synthetase: metK (DhcVS_453).
* Nicotinate => Nicotinate D-ribonucleotide. Nicotinate D-ribonucleotide + Diphosphate + ADP + Orthophosphate <=> Nicotinate + 5-Phospho-alpha-D-ribose 1-diphosphate + ATP + H2O + H+ (R01724, EC 6.3.4.21). Catalysed by nicotinate phosphoribosyltransferase: pncB (DhcVS_1200).
* Cob(I)alamin => Cobamide coenzyme. ATP + Cob(I)alamin <=> Triphosphate + Cobamide coenzyme (R01492, EC 2.5.1.17). Catalysed by cob(I)alamin adenosyltransferase: cobA3, cobA1, cobA2.
* L-Cysteine => [Enzyme]-S-sulfanylcysteine. [Enzyme]-cysteine + L-Cysteine <=> [Enzyme]-S-sulfanylcysteine + L-Alanine (R07460, EC 2.8.1.7). Catalysed by cysteine desulfurase: DhcVS_70.
* THF-polyglutamate <=> THF-polyglutamate. ATP + THF-polyglutamate(n) + L-Glutamate <=> ADP + Orthophosphate + THF-polyglutamate(n+1) (R04241, EC 6.3.2.17). Catalysed by dihydrofolate synthase / folylpolyglutamate synthase: folC.

Other genes on the map:
* folK (DhcVS_1486): 2-amino-4-hydroxy-6-hydroxymethyldihydropteridine pyrophosphokinase [K00950; EC 2.7.6.3]

The pathway described above: Biosynthesis of cofactors - Dehalococcoides mccartyi VS
KEGG pathway dev01240
Class: Pathway map

Modules complete in this genome:
* Adenine ribonucleotide biosynthesis, IMP => ADP,ATP (M00049)
* Pyrimidine ribonucleotide biosynthesis, UMP => UDP/UTP,CDP/CTP (M00052)
* C1-unit interconversion, prokaryotes (M00140)
* NAD biosynthesis, aspartate => quinolinate => NAD (M00115)
* Coenzyme A biosynthesis, pantothenate => CoA (M00120)
* Cobalamin biosynthesis, cobyrinate a,c-diamide => cobalamin (M00122)
* Pyridoxal phosphate biosynthesis, R5P + glyceraldehyde-3P + glutamine => pyridoxal-P (M00916)
